# Cardiolipin Biosynthesis CL(i-12:0/18:2(9Z,11Z)/18:2(9Z,11Z)/a-25:0) (SMP0049128, PW050036)

Organism: Homo sapiens
Category: Disease

## Description
Cardiolipin (CL) is an important component of the inner mitochondrial membrane where it constitutes about 20% of the total lipid composition. It is essential for the optimal function of numerous enzymes that are involved in mitochondrial energy metabolism. (Wikipedia) Cardiolipin biosynthesis occurs mainly in the mitochondria, but there also exists an alternative synthesis route for CDP-diacylglycerol that takes place in the endoplasmic reticulum. This second route may supplement this pathway. All membrane-localized enzymes are coloured dark green in the image. First, dihydroxyacetone phosphate (or glycerone phosphate) from glycolysis is used by the cytosolic enzyme glycerol-3-phosphate dehydrogenase [NAD(+)] to synthesize sn-glycerol 3-phosphate. Second, the mitochondrial outer membrane enzyme glycerol-3-phosphate acyltransferase esterifies an acyl-group to the sn-1 position of sn-glycerol 3-phosphate to form 1-acyl-sn-glycerol 3-phosphate (lysophosphatidic acid or LPA). Third, the enzyme 1-acyl-sn-glycerol-3-phosphate acyltransferase converts LPA into phosphatidic acid (PA or 1,2-diacyl-sn-glycerol 3-phosphate) by esterifying an acyl-group to the sn-2 position of the glycerol backbone. PA is then transferred to the inner mitochondrial membrane to continue cardiolipin synthesis. Fourth, magnesium-dependent phosphatidate cytidylyltransferase catalyzes the conversion of PA into CDP-diacylglycerol. Fifth, CDP-diacylglycerol--glycerol-3-phosphate 3-phosphatidyltransferase synthesizes phosphatidylglycerophosphate (PGP). Sixth, phosphatidylglycerophosphatase and protein-tyrosine phosphatase dephosphorylates PGP to form phosphatidylglycerol (PG). Last, cardiolipin synthase catalyzes the synthesis of cardiolipin by transferring a phosphatidyl group from a second CDP-diacylglycerol to PG. It requires a divalent metal cation cofactor. Newly synthesized cardiolipins undergo remodeling, a process carried out by the enzyme tafazzin. A mutated tafazzin gene disrupts this post-synthetic remodeling and causes Barth syndrome (BTHS), an X-linked human disease (PMID: 16973164). BTHS patients seem to lack acyl specificity and consequently, many potential cardiolipin species can exist (PMID: 16226238).

## Proteins
Phosphatidate cytidylyltransferase 2 (CDS2, O95674); Cardiolipin synthase (CRLS1, Q9UJA2); CDP-diacylglycerol--glycerol-3-phosphate 3-phosphatidyltransferase, mitochondrial (PGS1, Q32NB8); Glycerol-3-phosphate acyltransferase 1, mitochondrial (GPAM, Q9HCL2); Glycerol-3-phosphate dehydrogenase [NAD(+)], cytoplasmic (GPD1, P21695); Phosphatidylglycerophosphatase and protein-tyrosine phosphatase 1 (PTPMT1, Q8WUK0); 1-acyl-sn-glycerol-3-phosphate acyltransferase epsilon (AGPAT5, Q9NUQ2)

## Metabolites
(9Z,11Z)-Octadecadienoyl-CoA; CDP-DG(18:2(9Z,11Z)/a-25:0); CDP-DG(i-12:0/18:2(9Z,11Z)); CL(i-12:0/18:2(9Z,11Z)/18:2(9Z,11Z)/a-25:0); Coenzyme A; Cytidine monophosphate; Cytidine triphosphate; Dihydroxyacetone phosphate; Glycerol 3-phosphate; Hydrogen Ion; Isododecanoyl-CoA; LPA(i-12:0/0:0); NAD; NADH; PA(i-12:0/18:2(9Z,11Z)); PG(i-12:0/18:2(9Z,11Z)); PGP(i-12:0/18:2(9Z,11Z)); Phosphate; Pyrophosphate; Water

## Reactions
1. NADH + Dihydroxyacetone phosphate + Hydrogen Ion => NAD + Glycerol 3-phosphate; enzyme: Glycerol-3-phosphate dehydrogenase [NAD(+)], cytoplasmic (GPD1)
2. Isododecanoyl-CoA + Glycerol 3-phosphate => Coenzyme A + LPA(i-12:0/0:0); enzyme: Glycerol-3-phosphate acyltransferase 1, mitochondrial (GPAM)
3. LPA(i-12:0/0:0) + (9Z,11Z)-Octadecadienoyl-CoA => Coenzyme A + PA(i-12:0/18:2(9Z,11Z)); enzyme: 1-acyl-sn-glycerol-3-phosphate acyltransferase epsilon (AGPAT5)
4. Cytidine triphosphate + PA(i-12:0/18:2(9Z,11Z)) => CDP-DG(i-12:0/18:2(9Z,11Z)) + Pyrophosphate; enzyme: Phosphatidate cytidylyltransferase 2 (CDS2); EC 2.7.7.41
5. CDP-DG(i-12:0/18:2(9Z,11Z)) + Glycerol 3-phosphate => Cytidine monophosphate + PGP(i-12:0/18:2(9Z,11Z)); enzyme: CDP-diacylglycerol--glycerol-3-phosphate 3-phosphatidyltransferase, mitochondrial (PGS1); EC 2.7.8.5
6. PGP(i-12:0/18:2(9Z,11Z)) + Water => PG(i-12:0/18:2(9Z,11Z)) + Phosphate; enzyme: Phosphatidylglycerophosphatase and protein-tyrosine phosphatase 1 (PTPMT1)
7. CDP-DG(18:2(9Z,11Z)/a-25:0) + PG(i-12:0/18:2(9Z,11Z)) => Cytidine monophosphate + CL(i-12:0/18:2(9Z,11Z)/18:2(9Z,11Z)/a-25:0); enzyme: Cardiolipin synthase (CRLS1)

## Linked pathways
Glycolysis via Dihydroxyacetone phosphate

## References
PMID 16678169, PMID 21173190, PMID 22409430, PMID 18238778, PMID 16460752, PMID 24549054, PMID 7772607, PMID 14702039, PMID 17974005